methylerythritol phosphate pathway I in Intestinibacter bartlettii DSM 16795
Subsystem of Generated by homology with MetaCyc database (JunGeng/Microbiota-D3), a genome-scale metabolic model of Intestinibacter bartlettii DSM 16795. It holds 8 reactions and 9 genes.

reaction | equation | compartment | EC | gene rule | PMID
DXS-RXN: 1-deoxy-D-xylulose-5-phosphate synthase;1-deoxy-D-xylulose 5-phosphate synthase;1-deoxyxylulose-5-phosphate synthase | D-glyceraldehyde 3-phosphate + H+ + pyruvate → CO2 + 1-deoxy-D-xylulose 5-phosphate | system | 2.2.1.7 | NQ514_RS00025 [WP_007287651.1] or NQ514_RS00580 [WP_039905158.1] | -
DXPREDISOM-RXN: 1-deoxy-D-xylulose 5-phosphate reductoisomerase;1-deoxy-D-ribulose 5-phosphate reductoisomerase | 2-C-methyl-D-erythritol 4-phosphate + NADP+ ⇌ 1-deoxy-D-xylulose 5-phosphate + NADPH + H+ | system | 1.1.1.267 | NQ514_RS00755 [WP_007285348.1] or NQ514_RS09595 [WP_007286649.1] | -
2.7.7.60-RXN: 2-C-methyl-D-erythritol 4-phosphate cytidylyltransferase;4-diphosphocytidyl-2C-methyl-D-erythritol synthase | 2-C-methyl-D-erythritol 4-phosphate + CTP + H+ → 4-(cytidine 5'-diphospho)-2-C-methyl-D-erythritol + diphosphate | system | 2.7.7.60 | ispD [WP_007285355.1] | -
2.7.1.148-RXN: 4-(cytidine 5'-diphospho)-2-C-methyl-D-erythritol kinase;4-diphosphocytidyl-2-C-methyl-D-erythritol kinase | 4-(cytidine 5'-diphospho)-2-C-methyl-D-erythritol + ATP → 2-phospho-4-(cytidine 5'-diphospho)-2-C-methyl-D-erythritol + ADP + H+ | system | 2.7.1.148 | ispE [WP_007285392.1] | -
RXN0-302: 2-C-methyl-D-erythritol 2,4-cyclodiphosphate synthase;2C-methyl-D-erythritol 2,4-cyclodiphosphate synthase | 2-phospho-4-(cytidine 5'-diphospho)-2-C-methyl-D-erythritol → 2-C-methyl-D-erythritol-2,4-cyclodiphosphate + CMP | system | 4.6.1.12 | ispF [WP_007285356.1] | -
RXN-15878: 1-hydroxy-2-methyl-2-(E)-butenyl 4-diphosphate synthase | 2-C-methyl-D-erythritol-2,4-cyclodiphosphate + Reduced-flavodoxins → (E)-4-hydroxy-3-methylbut-2-en-1-yl diphosphate + Oxidized-flavodoxins + H+ + H2O | system | 1.17.7.3 | ispG [WP_007286651.1] | -
ISPH2-RXN: isopentenyl-diphosphate:NAD(P)+ oxidoreductase | (E)-4-hydroxy-3-methylbut-2-en-1-yl diphosphate + 2 H+ + 2 Reduced-ferredoxins → isopentenyl diphosphate + 2 Oxidized-ferredoxins + H2O | system | 1.17.7.4 | NQ514_RS08040 [WP_007286989.1] | -
RXN0-884: dimethylallyl-diphosphate:NAD(P)+ oxidoreductase | (E)-4-hydroxy-3-methylbut-2-en-1-yl diphosphate + 2 H+ + 2 Reduced-ferredoxins → dimethylallyl diphosphate + 2 Oxidized-ferredoxins + H2O | system | 1.17.7.4 | NQ514_RS08040 [WP_007286989.1] | -

Genes: NQ514_RS08040, ispG, ispF, NQ514_RS00025, NQ514_RS00580, NQ514_RS00755, NQ514_RS09595, ispD, ispE